One subsystem of unknown_taxon_SEED_model (freiburgermsu/CommScores), a genome-scale metabolic model of an organism or community that the file does not name: 31 reactions and 53 genes.
The model file names no subsystems; reactions are grouped by the subsystem or pathway that their identifiers have in BiGG, VMH, KEGG or MetaCyc, so a group may be only a fragment of its pathway.

1. acetyl CoA L serine O acetyltransferase, EC 2.3.1.30
   Acetyl-CoA + L-Serine → CoA + O-Acetyl-L-serine  (cytosol)
   Genes: PAg3_S12_assembly.RAST.CDS.4193 or PAg3_S12_assembly.RAST.CDS.4193_mRNA

2. O3 acetyl L serine hydrogen sulfide 2 amino 2 carboxyethyltransferase, EC 2.5.1.47, 2.5.1.65
   H2S + O-Acetyl-L-serine → Acetate + L-Cysteine  (cytosol)
   Genes: (PAg3_S12_assembly.RAST.CDS.3792 or PAg3_S12_assembly.RAST.CDS.3792_mRNA) or (PAg3_S12_assembly.RAST.CDS.3798 or PAg3_S12_assembly.RAST.CDS.3798_mRNA)

3. O-Acetyl-L-homoserine succinate-lyase (adding cysteine), EC 2.5.1.48
   L-Cysteine + O-Acetyl-L-homoserine ⇌ Acetate + H+ + Cystathionine  (cytosol)
   Genes: PAg3_S12_assembly.RAST.CDS.4222 or PAg3_S12_assembly.RAST.CDS.4222_mRNA

4. O3-Acetyl-L-serine acetate-lyase (adding hydrogen sulfide), EC 2.5.1.47, 2.5.1.48
   H2S2O3 + O-Acetyl-L-serine ⇌ Acetate + H+ + S-sulfocysteine  (cytosol)
   Genes: PAg3_S12_assembly.RAST.CDS.3798 or PAg3_S12_assembly.RAST.CDS.3798_mRNA

5. L-Cysteine:2-oxoglutarate aminotransferase, EC 2.6.1.1, 2.6.1.3
   2-Oxoglutarate + L-Cysteine ⇌ L-Glutamate + Mercaptopyruvate  (cytosol)
   Genes: PAg3_S12_assembly.RAST.CDS.1156 or PAg3_S12_assembly.RAST.CDS.2079 or PAg3_S12_assembly.RAST.CDS.2079_mRNA or PAg3_S12_assembly.RAST.CDS.2381 or PAg3_S12_assembly.RAST.CDS.3033 or PAg3_S12_assembly.RAST.CDS.3320 or PAg3_S12_assembly.RAST.CDS.435 or PAg3_S12_assembly.RAST.CDS.435_mRNA

6. 2-keto-4-methylthiobutyrate transamination, EC 2.6.1.5, 2.6.1.57
   L-Glutamate + 4-methylthio 2-oxobutyrate ⇌ 2-Oxoglutarate + L-Methionine  (cytosol)
   Genes: PAg3_S12_assembly.RAST.CDS.3272 or PAg3_S12_assembly.RAST.CDS.3272_mRNA

7. L-Cysteate:2-oxoglutarate aminotransferase, EC 2.6.1.1
   2-Oxoglutarate + L-Cysteate ⇌ L-Glutamate + 3-Sulfopyruvate  (cytosol)
   Genes: PAg3_S12_assembly.RAST.CDS.1156 or PAg3_S12_assembly.RAST.CDS.2079 or PAg3_S12_assembly.RAST.CDS.2079_mRNA or PAg3_S12_assembly.RAST.CDS.2381 or PAg3_S12_assembly.RAST.CDS.3033 or PAg3_S12_assembly.RAST.CDS.3320 or PAg3_S12_assembly.RAST.CDS.435 or PAg3_S12_assembly.RAST.CDS.435_mRNA

8. 5 Methyltetrahydropteroyltri L glutamate L homocysteine S methyltransferase, EC 2.1.1.14
   Homocysteine + 5-Methyltetrahydropteroyltri-L-glutamate ⇌ L-Methionine + Tetrahydropteroyltri-L-glutamate  (cytosol)
   Genes: PAg3_S12_assembly.RAST.CDS.1810 or PAg3_S12_assembly.RAST.CDS.1810_mRNA or PAg3_S12_assembly.RAST.CDS.3594 or PAg3_S12_assembly.RAST.CDS.3594_mRNA

9. ATP L methionine S adenosyltransferase, EC 2.5.1.6
   H2O + ATP + L-Methionine → Phosphate + PPi + S-Adenosyl-L-methionine + H+  (cytosol)
   Genes: PAg3_S12_assembly.RAST.CDS.2699 or PAg3_S12_assembly.RAST.CDS.2699_mRNA

10. S-Adenosyl-L-methionine:L-homocysteine S-methyltransferase, EC 2.1.1.10
   S-Adenosyl-L-methionine + Homocysteine → S-Adenosyl-homocysteine + L-Methionine + H+  (cytosol)
   Genes: PAg3_S12_assembly.RAST.CDS.3971 or PAg3_S12_assembly.RAST.CDS.3971_mRNA

11. S-Adenosyl-L-homocysteine homocysteinylribohydrolase, EC 3.2.2.9
   H2O + S-Adenosyl-homocysteine ⇌ Adenine + S-Ribosylhomocysteine  (cytosol)
   Genes: PAg3_S12_assembly.RAST.CDS.1342

12. Methylthioadenosine methylthioribohydrolase, EC 3.2.2.16, 3.2.2.9
   H2O + 5-Methylthioadenosine ⇌ Adenine + 5-Methylthio-D-ribose  (cytosol)
   Genes: PAg3_S12_assembly.RAST.CDS.1342 and PAg3_S12_assembly.RAST.CDS.1342

13. ATP:S5-methyl-5-thio-D-ribose 1-phosphotransferase, EC 2.7.1.100
   ATP + 5-Methylthio-D-ribose → ADP + H+ + methylthioribose-1-phosphate  (cytosol)
   Genes: PAg3_S12_assembly.RAST.CDS.3267 or PAg3_S12_assembly.RAST.CDS.3267_mRNA

14. 5-Methylthio-5-deoxy-D-ribose-1-phosphate ketol-isomerase, EC 5.3.1.23
   methylthioribose-1-phosphate ⇌ methylthioribulose-1-phosphate  (cytosol)
   Genes: PAg3_S12_assembly.RAST.CDS.3268 or PAg3_S12_assembly.RAST.CDS.3268_mRNA

15. S-Methyl-5-thio-D-ribulose-1-phosphate hydro-lyase, EC 4.2.1.109
   methylthioribulose-1-phosphate → H2O + 2,3-diketo5-methylthio-1-phosphopentane  (cytosol)
   Genes: PAg3_S12_assembly.RAST.CDS.3271 or PAg3_S12_assembly.RAST.CDS.3271_mRNA

16. 5 methylthio 2 3 dioxopentyl phosphate phosphohydrolase isomerizing, EC 3.1.3.77
   H2O + 2,3-diketo5-methylthio-1-phosphopentane → Phosphate + 1,2-dihydroxy-3-keto-5-methylthiopentene  (cytosol)
   Genes: PAg3_S12_assembly.RAST.CDS.3270 or PAg3_S12_assembly.RAST.CDS.3270_mRNA

17. 1 2 dihydroxy 5 methylthiopent 1 en 3 one oxygen oxidoreductase formate forming, EC 1.13.11.54
   O2 + 1,2-dihydroxy-3-keto-5-methylthiopentene → Formate + 2 H+ + 4-methylthio 2-oxobutyrate  (cytosol)
   Genes: PAg3_S12_assembly.RAST.CDS.3269 or PAg3_S12_assembly.RAST.CDS.3269_mRNA

18. 2 3 diketo 5 methylthiopentyl 1 phosphate keto enol isomerase, EC 3.1.3.77, 5.3.2.5
   2,3-diketo5-methylthio-1-phosphopentane ⇌ 2-Hydroxy-3-keto-5-methylthiopentenyl-1-phosphate  (cytosol)
   Genes: PAg3_S12_assembly.RAST.CDS.3270 or PAg3_S12_assembly.RAST.CDS.3270_mRNA

19. 2 hydroxy 5 methylthio 3 oxopent 1 enyl phosphate phosphohydrolase, EC 3.1.3.77, 3.1.3.87
   H2O + 2-Hydroxy-3-keto-5-methylthiopentenyl-1-phosphate → Phosphate + 1,2-dihydroxy-3-keto-5-methylthiopentene  (cytosol)
   Genes: PAg3_S12_assembly.RAST.CDS.3270 or PAg3_S12_assembly.RAST.CDS.3270_mRNA

20. S-(5-deoxy-D-ribos-5-yl)-L-homocysteine homocysteine-lyase[(4S)-4,5-dihydroxypentan-2,3-dione-forming], EC 4.4.1.21
   S-Ribosylhomocysteine → Homocysteine + N-(3-Oxododecanoyl)homoserine lactone  (cytosol)
   Genes: PAg3_S12_assembly.RAST.CDS.4412

21. 5-Methyltetrahydrofolate:L-homocysteine S-methyltransferase, EC 2.1.1.13
   Homocysteine + 5-Methyltetrahydrofolate ⇌ L-Methionine + Tetrahydrofolate  (cytosol)
   Genes: PAg3_S12_assembly.RAST.CDS.855 or PAg3_S12_assembly.RAST.CDS.855_mRNA

22. L-methionine:oxidized-thioredoxin S-oxidoreductase, EC 1.8.4.13, 1.8.4.14
   H2O + L-Methionine + trdox ⇌ L-Methionine S-oxide + trdrd  (cytosol)
   Genes: (PAg3_S12_assembly.RAST.CDS.143 or PAg3_S12_assembly.RAST.CDS.143_mRNA) or (PAg3_S12_assembly.RAST.CDS.242 or PAg3_S12_assembly.RAST.CDS.242_mRNA)

23. L methionine methanethiol lyase deaminating2 oxobutanoate forming, EC 4.4.1.11
   H2O + L-Methionine ⇌ NH3 + 2-Oxobutyrate + MTTL  (cytosol)
   Genes: PAg3_S12_assembly.RAST.CDS.1317 or PAg3_S12_assembly.RAST.CDS.1317_mRNA

24. S adenosyl L methionine carboxy lyase 5 deoxy 5 adenosyl3 aminopropylmethylsulfonium forming, EC 4.1.1.50
   S-Adenosyl-L-methionine + H+ → CO2 + S-Adenosylmethioninamine  (cytosol)
   Genes: PAg3_S12_assembly.RAST.CDS.1312

25. S-Adenosylmethioninamine:putrescine 3-aminopropyltransferase, EC 2.5.1.16
   Putrescine + S-Adenosylmethioninamine → H+ + 5-Methylthioadenosine + Spermidine  (cytosol)
   Genes: PAg3_S12_assembly.RAST.CDS.1313 or PAg3_S12_assembly.RAST.CDS.1313_mRNA

26. O Succinyl L homoserine succinate lyase adding cysteine, EC 2.5.1.48, 4.2.99.9
   L-Cysteine + O-Succinyl-L-homoserine → Succinate + H+ + (2R)-2-azaniumyl-4-{[(2R)-2-azaniumyl-2-carboxylatoethyl]sulfanyl}butanoate  (cytosol)
   Genes: PAg3_S12_assembly.RAST.CDS.4222 or PAg3_S12_assembly.RAST.CDS.4222_mRNA

27. RXN-721
   L-Cysteine + O-Acetyl-L-homoserine → Acetate + H+ + (2R)-2-azaniumyl-4-{[(2R)-2-azaniumyl-2-carboxylatoethyl]sulfanyl}butanoate  (cytosol)
   Genes: PAg3_S12_assembly.RAST.CDS.4222 or PAg3_S12_assembly.RAST.CDS.4222_mRNA

28. D cysteine sulfide lyase deaminating pyruvate forming, EC 4.4.1.15
   H2O + D-Cysteine ⇌ NH3 + Pyruvate + H+ + H2S  (cytosol)
   Genes: PAg3_S12_assembly.RAST.CDS.124 or PAg3_S12_assembly.RAST.CDS.124_mRNA

29. O4 succinyl L homoserine hydrogen sulfide S 3 amino 3 carboxypropyltransferase, EC 2.5.1.-, 2.5.1.48
   H2S + O-Succinyl-L-homoserine → Succinate + Homocysteine  (cytosol)
   Genes: PAg3_S12_assembly.RAST.CDS.4222 or PAg3_S12_assembly.RAST.CDS.4222_mRNA

30. Succinyl-CoA:L-homoserine O-succinyltransferase, EC 2.3.1.46
   Succinyl-CoA + L-Homoserine → CoA + O-Succinyl-L-homoserine  (cytosol)
   Genes: PAg3_S12_assembly.RAST.CDS.850 or PAg3_S12_assembly.RAST.CDS.850_mRNA

31. O Succinyl L homoserine succinate lyase deaminating 2 oxobutanoate forming, EC 2.5.1.48, 4.3.1.-
   H2O + O-Succinyl-L-homoserine → NH3 + Succinate + H+ + 2-Oxobutyrate  (cytosol)
   Genes: PAg3_S12_assembly.RAST.CDS.4222 or PAg3_S12_assembly.RAST.CDS.4222_mRNA

Genes: PAg3_S12_assembly.RAST.CDS.4193, PAg3_S12_assembly.RAST.CDS.4193_mRNA, PAg3_S12_assembly.RAST.CDS.1342, PAg3_S12_assembly.RAST.CDS.3971, PAg3_S12_assembly.RAST.CDS.3971_mRNA, PAg3_S12_assembly.RAST.CDS.3792, PAg3_S12_assembly.RAST.CDS.3792_mRNA, PAg3_S12_assembly.RAST.CDS.3798, PAg3_S12_assembly.RAST.CDS.3798_mRNA, PAg3_S12_assembly.RAST.CDS.3271, PAg3_S12_assembly.RAST.CDS.3271_mRNA, PAg3_S12_assembly.RAST.CDS.3268, PAg3_S12_assembly.RAST.CDS.3268_mRNA, PAg3_S12_assembly.RAST.CDS.4222, PAg3_S12_assembly.RAST.CDS.4222_mRNA, PAg3_S12_assembly.RAST.CDS.1810, PAg3_S12_assembly.RAST.CDS.1810_mRNA, PAg3_S12_assembly.RAST.CDS.3594, PAg3_S12_assembly.RAST.CDS.3594_mRNA, PAg3_S12_assembly.RAST.CDS.124, PAg3_S12_assembly.RAST.CDS.124_mRNA, PAg3_S12_assembly.RAST.CDS.2699, PAg3_S12_assembly.RAST.CDS.2699_mRNA, PAg3_S12_assembly.RAST.CDS.1156, PAg3_S12_assembly.RAST.CDS.2079, PAg3_S12_assembly.RAST.CDS.2079_mRNA, PAg3_S12_assembly.RAST.CDS.2381, PAg3_S12_assembly.RAST.CDS.3033, PAg3_S12_assembly.RAST.CDS.3320, PAg3_S12_assembly.RAST.CDS.435, PAg3_S12_assembly.RAST.CDS.435_mRNA, PAg3_S12_assembly.RAST.CDS.3267, PAg3_S12_assembly.RAST.CDS.3267_mRNA, PAg3_S12_assembly.RAST.CDS.143, PAg3_S12_assembly.RAST.CDS.143_mRNA, PAg3_S12_assembly.RAST.CDS.242, PAg3_S12_assembly.RAST.CDS.242_mRNA, PAg3_S12_assembly.RAST.CDS.3272, PAg3_S12_assembly.RAST.CDS.3272_mRNA, PAg3_S12_assembly.RAST.CDS.1317, PAg3_S12_assembly.RAST.CDS.1317_mRNA, PAg3_S12_assembly.RAST.CDS.3269, PAg3_S12_assembly.RAST.CDS.3269_mRNA, PAg3_S12_assembly.RAST.CDS.3270, PAg3_S12_assembly.RAST.CDS.3270_mRNA, PAg3_S12_assembly.RAST.CDS.855, PAg3_S12_assembly.RAST.CDS.855_mRNA, PAg3_S12_assembly.RAST.CDS.1313, PAg3_S12_assembly.RAST.CDS.1313_mRNA, PAg3_S12_assembly.RAST.CDS.850, PAg3_S12_assembly.RAST.CDS.850_mRNA, PAg3_S12_assembly.RAST.CDS.1312, PAg3_S12_assembly.RAST.CDS.4412

Subsystem: Cysteine and methionine metabolism